SRR9219907.asm1 (Gibbons-Lab/2021_microbiome_course_data): Histidine metabolism
Organism: an organism or community that the file does not name
13 reactions and 14 genes.
The model file names no subsystems; reactions are grouped by the subsystem or pathway that their identifiers have in BiGG, VMH, KEGG or MetaCyc, so a group may be only a fragment of its pathway.

1. Phosphoribosylpyrophosphate synthetase (PRPPS), EC 2.7.6.1
   ATP + Alpha-D-Ribose 5-phosphate ⇌ AMP + H+ + 5-Phospho-alpha-D-ribose 1-diphosphate  (cytosol)
   Genes: k141_116_75 or k141_952_153
   MetaNetX MNXR103215

2. ATP phosphoribosyltransferase (ATPPRT), EC 2.4.2.17
   ATP + 5-Phospho-alpha-D-ribose 1-diphosphate → Diphosphate + 1-(5-Phosphoribosyl)-ATP  (cytosol)
   Genes: k141_1035_102
   Rhea 18473, 18474; KEGG R01071; MetaNetX MNXR96132

3. Phosphoribosyl-ATP pyrophosphatase (PRATPP), EC 3.6.1.31
   H2O + 1-(5-Phosphoribosyl)-ATP → H+ + Diphosphate + 1-(5-Phosphoribosyl)-AMP  (cytosol)
   Genes: k141_1035_101 or k141_1035_95 or k141_1042_3
   Rhea 22828, 22829; KEGG R04035; MetaNetX MNXR103155

4. Phosphoribosyl-AMP cyclohydrolase (PRAMPC), EC 3.5.4.19
   H2O + 1-(5-Phosphoribosyl)-AMP → 1-(5-Phosphoribosyl)-5-[(5-phosphoribosylamino)methylideneamino]imidazole-4-carboxamide  (cytosol)
   Genes: k141_1035_101 or k141_1035_95
   Rhea 20049, 20050; KEGG R04037; MetaNetX MNXR103154

5. 1-(5-phosphoribosyl)-5-[(5-phosphoribosylamino)methylideneamino)imidazole-4-carboxamide isomerase (PRMICI), EC 5.3.1.16
   1-(5-Phosphoribosyl)-5-[(5-phosphoribosylamino)methylideneamino]imidazole-4-carboxamide ⇌ 5-[(5-phospho-1-deoxyribulos-1-ylamino)methylideneamino]-1-(5-phosphoribosyl)imidazole-4-carboxamide  (cytosol)
   Genes: k141_1035_97
   Rhea 15469, 15470; KEGG R04640; MetaNetX MNXR103169

6. Imidazole-glycerol-3-phosphate synthase (IG3PS), EC 2.4.2.-, 4.1.3.-
   L-Glutamine + 5-[(5-phospho-1-deoxyribulos-1-ylamino)methylideneamino]-1-(5-phosphoribosyl)imidazole-4-carboxamide → 5-Amino-1-(5-Phospho-D-ribosyl)imidazole-4-carboxamide + D-erythro-1-(Imidazol-4-yl)glycerol 3-phosphate + L-Glutamate + H+  (cytosol)
   Genes: k141_1035_96 or k141_1035_98 or (k141_1035_96 and k141_1035_98)
   Rhea 24793, 24794; KEGG R04558; MetaNetX MNXR100811

7. Imidazoleglycerol-phosphate dehydratase (IGPDH), EC 4.2.1.19
   D-erythro-1-(Imidazol-4-yl)glycerol 3-phosphate → H2O + 3-(Imidazol-4-yl)-2-oxopropyl phosphate  (cytosol)
   Genes: k141_1035_99
   Rhea 11040, 11041; KEGG R03457; MetaNetX MNXR100813

8. Histidinol-phosphate transaminase (HSTPT), EC 2.6.1.9
   L-Glutamate + 3-(Imidazol-4-yl)-2-oxopropyl phosphate → 2-Oxoglutarate + L-Histidinol phosphate  (cytosol)
   Genes: k141_1035_100 or k141_179_93 or k141_824_20
   Rhea 23744, 23745; KEGG R03243; MetaNetX MNXR95852

9. Histidinol-phosphatase (HISTP), EC 3.1.3.15
   H2O + L-Histidinol phosphate → L-Histidinol + Phosphate  (cytosol)
   Genes: k141_1035_99 or k141_527_53
   Rhea 14465, 14466; KEGG R03013; MetaNetX MNXR100642

10. Histidinol dehydrogenase, cytosol (HDH), EC 1.1.1.23
   H2O + L-Histidinol + 2 Nicotinamide adenine dinucleotide → 3 H+ + L-Histidine + 2 Nicotinamide adenine dinucleotide - reduced  (cytosol)
   Genes: k141_1035_101
   Rhea 20641, 20642; KEGG R01158; MetaNetX MNXR100587

11. Histidinol dehydrogenase (HISTD), EC 1.1.1.23
   H2O + L-Histidinol + 2 Nicotinamide adenine dinucleotide → 3 H+ + L-Histidine + 2 Nicotinamide adenine dinucleotide - reduced  (cytosol)
   Genes: k141_1035_101
   Rhea 20641, 20642; KEGG R01158; MetaNetX MNXR100587

12. Histidinol dehydrogenase step (Histidinal forming) (HISTDa)
   L-Histidinol + Nicotinamide adenine dinucleotide ⇌ H+ + L-histidinal + Nicotinamide adenine dinucleotide - reduced  (cytosol)
   Genes: k141_1035_101

13. Histidinol dehydrogenase (histidine forming) (HISTDb)
   H2O + L-histidinal + Nicotinamide adenine dinucleotide → 2 H+ + L-Histidine + Nicotinamide adenine dinucleotide - reduced  (cytosol)
   Genes: k141_1035_101

Genes: k141_1035_102, k141_1035_101, k141_1035_99, k141_527_53, k141_1035_100, k141_179_93, k141_824_20, k141_1035_96, k141_1035_98, k141_1035_95, k141_1042_3, k141_1035_97, k141_116_75, k141_952_153